A KEGG organism pathway
Organism: Burkholderia pseudomallei MSHR346 (Prokaryotes > Bacteria > Betaproteobacteria > Burkholderia)
Genes are placed on KEGG's reference pathway by orthology. The organism may not use every step.

[Genes]
secY (GBP346_A3911): preprotein translocase, SecY subunit [K03076]
secE (GBP346_A3948): preprotein translocase, SecE subunit [K03073]
GBP346_A1312: preprotein translocase subunit SecG [K03075]
GBP346_A3506: preprotein translocase subunit SecD [K03072]
secF (GBP346_A3507): protein-export membrane protein SecF [K03074]
yajC (GBP346_A3505): preprotein translocase, YajC subunit [K03210]
GBP346_A0005: inner membrane protein OxaA [K03217]
secA (GBP346_A3688): preprotein translocase, SecA subunit [K03070; EC 7.4.2.8]
secB (GBP346_A0410): protein-export chaperone SecB [K03071]
ffh (GBP346_A3663): signal recognition particle protein [K03106; EC 3.6.5.4]
srpB (GBP346_A2316): Bacterial signal recognition particle RNA [K01983]
ftsY (GBP346_A0488): signal recognition particle-docking protein FtsY [K03110]
GBP346_A3840: conserved domain protein [K03116]
GBP346_A3839: twin-arginine translocation protein, TatB subunit [K03117]
tatC (GBP346_A3838): twin arginine-targeting protein translocase TatC [K03118]
lepB (GBP346_A2961): signal peptidase I [K03100; EC 3.4.21.89]
lspA (GBP346_A0895): signal peptidase II [K03101; EC 3.4.23.36]

The pathway described above: Protein export - Burkholderia pseudomallei MSHR346
KEGG pathway bpr03060
Class: Genetic Information Processing > Folding, sorting and degradation
